AGORA2 Pseudomonas aeruginosa MPAO1 P1: Valine, leucine, and isoleucine metabolism
Organism: Pseudomonas aeruginosa MPAO1 P1
53 reactions and 102 genes.
Reactions are grouped by the subsystem they have in other AGORA2 strains.

1. (S)-2-methylbutanoyl-CoA:enzyme N6-(dihydrolipoyl)lysine S-(2-methylbutanoyl)transferase (2MEBCOADH), EC 2.3.1.168
   2-methylbutanoyl-CoA(4-) + dihydrolipoamide ⇌ S-(2-Methylbutanoyl)-dihydrolipoamide + CoA  (cytoplasm)
   Genes: O1O_RS43715 or O1O_RS52310 or WP_003113728.1
   MetaNetX MNXR80058

2. 3-methylbutanoyl-CoA:enzyme N6-(dihydrolipoyl)lysine (3MEBCOADH), EC 2.3.1.168
   dihydrolipoamide + Isovaleryl-CoA ⇌ S-(2-Methylbutanoyl)-dihydrolipoamide + CoA  (cytoplasm)
   Genes: O1O_RS43715 or O1O_RS52310
   MetaNetX MNXR80105

3. LPAMMBT2, EC 1.2.4.4
   2-Methyl-1-hydroxybutyl-TPP + lipoamide ⇌ S-(2-Methylbutanoyl)-dihydrolipoamide + Thiamine diphosphate  (cytoplasm)
   Genes: (O1O_RS52315 or O1O_RS43710) and (O1O_RS52320 or O1O_RS43705)
   MetaNetX MNXR80309

4. Branched-chain alpha-keto acid dehydrogenase, E1 component, beta subunit (EC 1.2.4.4) (3MOBDC2)
   3-methyl-2-oxobutanoate + H+ + Thiamine diphosphate → 2-Methyl-1-hydroxypropyl-TPP + CO2  (cytoplasm)
   Genes: (O1O_RS52315 or O1O_RS43710) and (O1O_RS43705 or O1O_RS52320)
   MetaNetX MNXR75110

5. LPAMMPT, EC 1.2.4.4
   2-Methyl-1-hydroxypropyl-TPP + lipoamide ⇌ S-(2-Methylpropanoyl)-dihydrolipoamide + Thiamine diphosphate  (cytoplasm)
   Genes: (O1O_RS52315 or O1O_RS43710) and (O1O_RS43705 or O1O_RS52320)
   MetaNetX MNXR80306

6. 2-methylpropanoyl-coa[c]:enzyme N6-(dihydrolipoyl)lysine (DHLCOALT), EC 2.3.1.168
   dihydrolipoamide + isobutyryl-CoA(4-) ⇌ S-(2-Methylpropanoyl)-dihydrolipoamide + CoA  (cytoplasm)
   Genes: O1O_RS43715 or O1O_RS52310 or WP_003113728.1
   MetaNetX MNXR79575

7. 3 methyl 2 oxopentanoate decarboxylase (3MOPDC2), EC 1.2.4.4
   3-methyl-2-oxopentanoate + H+ + Thiamine diphosphate → 2-Methyl-1-hydroxybutyl-TPP + CO2  (cytoplasm)
   Genes: (O1O_RS52315 or O1O_RS43710) and (O1O_RS52320 or O1O_RS43705)
   MetaNetX MNXR80308

8. 4-methyl-2-oxopentanoate decarboxylase (4MOPDC2), EC 1.2.4.4
   4-methyl-2-oxopentanoate + H+ + Thiamine diphosphate → 3-Methyl-1-hydroxybutyl-TPP + CO2  (cytoplasm)
   Genes: (O1O_RS52320 or O1O_RS43705) and (O1O_RS43710 or O1O_RS52315)
   MetaNetX MNXR75112

9. LPAMMBT, EC 1.2.4.4
   3-Methyl-1-hydroxybutyl-TPP + lipoamide ⇌ S-(3-Methylbutanoyl)-dihydrolipoamide + Thiamine diphosphate  (cytoplasm)
   Genes: (O1O_RS52315 or O1O_RS43710) and (O1O_RS52320 or O1O_RS43705)
   MetaNetX MNXR80307

10. (S)-2-Aceto-2-hydroxybutanoate pyruvate-lyase (carboxylating) (ACHBPL), EC 2.2.1.6
   2-Oxobutanoate + Hydroxy ethyl Thiamin diphosphate ⇌ (S)-2-Aceto-2-hydroxybutanoate + Thiamine diphosphate  (cytoplasm)
   Genes: 1131757.3.2328_7.peg or 1131757.3.2329_6.peg
   MetaNetX MNXR79679

11. (S)-2-Aceto-2-hydroxybutanoate isomerase (2AHBUTI), EC 1.1.1.86, 5.4.99.3
   (S)-2-Aceto-2-hydroxybutanoate ⇌ (R)-3-Hydroxy-3-methyl-2-oxopentanoate  (cytoplasm)
   Genes: WP_003095066.1 or O1O_RS41210 or O1O_RS41210 or WP_003095066.1
   MetaNetX MNXR76597

12. (R)-2,3-Dihydroxy-3-methylpentanoate:NADP+ oxidoreductase (23DHMPO), EC 1.1.1.86
   (R)-2,3-Dihydroxy-3-methylpentanoate + NADP+ ⇌ (R)-3-Hydroxy-3-methyl-2-oxopentanoate + H+ + NADPH  (cytoplasm)
   Genes: O1O_RS41210 or WP_003095066.1 or WP_003095066.1 or O1O_RS41210
   MetaNetX MNXR83171

13. ketol-acid reductoisomerase (2-Acetolactate) (KARA2), EC 1.1.1.86
   (S)-2-Aceto-2-hydroxybutanoate + H+ + NADPH ⇌ (R)-2,3-Dihydroxy-3-methylpentanoate + NADP+  (cytoplasm)
   Genes: 1131757.3.2327.peg

14. Dihydroxy-acid dehydratase (2,3-dihydroxy-3-methylpentanoate) (DHAD2), EC 4.2.1.9
   (R)-2,3-Dihydroxy-3-methylpentanoate → 3-methyl-2-oxopentanoate + H2O  (cytoplasm)
   Genes: 1131757.3.1425.peg
   MetaNetX MNXR79704

15. Isoleucine Transaminase (ILETA), EC 2.6.1.42
   2-Oxoglutarate + L-isoleucine ⇌ 3-methyl-2-oxopentanoate + L-glutamate  (cytoplasm)
   Genes: 1131757.3.4743_18.peg
   Rhea 24804; KEGG R02199; MetaNetX MNXR96228

16. Leucine Transaminase (LEUTA), EC 2.6.1.42, 2.6.1.6, 2.6.1.67
   2-Oxoglutarate + L-leucine ⇌ 4-methyl-2-oxopentanoate + L-glutamate  (cytoplasm)
   Genes: 1131757.3.4743_18.peg
   Rhea 18324; KEGG R01090; MetaNetX MNXR96229

17. 2-oxoisovalerate dehydrogenase (acylating; 4-methyl-2-oxopentaoate) (OIVD1r), EC 1.2.1.25
   4-methyl-2-oxopentanoate + CoA + NAD+ ⇌ CO2 + Isovaleryl-CoA + NADH  (cytoplasm)
   MetaNetX MNXR3955

18. 3-Methylbutanoyl-CoA:(acceptor) 2,3-oxidoreductase (ACOAD8), EC 1.3.8.4
   FAD + Isovaleryl-CoA ⇌ 3-methylbut-2-enoyl-CoA(4-) + FADH2  (cytoplasm)
   Genes: WP_003100385.1 or O1O_RS41755 or O1O_RS43685
   MetaNetX MNXR81484

19. Methylcrotonyl-CoA carboxylase (MCCCr), EC 6.4.1.4
   3-methylbut-2-enoyl-CoA(4-) + ATP + Bicarbonate ⇌ trans-3-methylglutaconyl-CoA(5-) + ADP + H+ + phosphate  (cytoplasm)
   Genes: O1O_RS41740 or (unknown gene and O1O_RS41750)
   MetaNetX MNXR3438

20. (S)-3-Hydroxy-3-methylglutaryl-CoA hydro-lyase (MGCOAH), EC 4.2.1.18
   Hydroxymethylglutaryl-CoA ⇌ trans-3-methylglutaconyl-CoA(5-) + H2O  (cytoplasm)
   Genes: O1O_RS41745 or O1O_RS41745
   MetaNetX MNXR3519

21. Valine Transaminase (VALTA), EC 2.6.1.42, 2.6.1.6
   2-Oxoglutarate + L-valine ⇌ 3-methyl-2-oxobutanoate + L-glutamate  (cytoplasm)
   Genes: 1131757.3.4743_18.peg
   KEGG R01214; MetaNetX MNXR96230

22. 3-methyl-2-oxobutanoate synthase (3MOBS), EC 2.3.3.13, 4.1.3.12
   3-Carboxy-3-hydroxy-4-methylpentanoate + CoA + H+ ⇌ 3-methyl-2-oxobutanoate + Acetyl-CoA + H2O  (cytoplasm)
   Genes: 1131757.3.3010.peg or 1131757.3.322.peg
   MetaNetX MNXR3135

23. 2-oxoisovalerate dehydrogenase (acylating; 3-methyl-2-oxobutanoate) (OIVD2), EC 1.2.1.25
   3-methyl-2-oxobutanoate + CoA + NAD+ → CO2 + isobutyryl-CoA(4-) + NADH  (cytoplasm)

24. acyl-CoA dehydrogenase (Isobutiryl-CoA) (ACOADH2), EC 1.3.8.1
   2 isobutyryl-CoA(4-) + O2 → 2 2-Methylprop-2-enoyl-CoA + 2 H2O  (cytoplasm)
   Genes: WP_003114543.1 or O1O_RS34445 or O1O_RS40210 or O1O_RS53270 or O1O_RS52740
   MetaNetX MNXR428

25. 2-Methylpropanoyl-coa[c]:(acceptor) 2,3-oxidoreductase (IBCOAMPO), EC 1.3.8.1, 1.3.8.7, 1.3.99.12
   FAD + isobutyryl-CoA(4-) ⇌ 2-Methylprop-2-enoyl-CoA + FADH2  (cytoplasm)
   Genes: O1O_RS48895 or O1O_RS32400 or O1O_RS52820 or O1O_RS32390 or O1O_RS49555 or O1O_RS31555 or O1O_RS52825
   MetaNetX MNXR81485

26. Valine-pyruvate aminotransferase, reversible (VPAMTr), EC 2.6.1.66
   Pyruvate + L-valine ⇌ 3-methyl-2-oxobutanoate + L-alanine  (cytoplasm)
   Genes: 1131757.3.2356.peg
   MetaNetX MNXR5342

27. pyruvatethiamin diphosphate acetaldehydetransferase (ACLS_a), EC 2.2.1.6
   H+ + Pyruvate + Thiamine diphosphate → CO2 + Hydroxy ethyl Thiamin diphosphate  (cytoplasm)
   Genes: ((O1O_RS41220 or WP_003112979.1) and (O1O_RS41215 or WP_003095069.1)) or O1O_RS52925 or WP_003114556.1
   MetaNetX MNXR73600

28. 2-Acetolactate pyruvate-lyase (carboxylating) (ACLS_b), EC 2.2.1.6
   (S)-2-Acetolactate + Thiamine diphosphate ⇌ Hydroxy ethyl Thiamin diphosphate + Pyruvate  (cytoplasm)
   Genes: 1131757.3.2328_7.peg or 1131757.3.2329_6.peg
   MetaNetX MNXR70454

29. Lipoamide synthase (LPAMS), EC 1.2.4.1
   S-Acetyldihydrolipoamide + Thiamine diphosphate → Hydroxy ethyl Thiamin diphosphate + lipoamide  (cytoplasm)
   Genes: O1O_RS52925 or WP_003114556.1
   MetaNetX MNXR79609

30. (S)-2-methylbutanoyl-coa[c]:acceptor 2,3-oxidoreductase (2MECOAOX), EC 1.3.8.1, 1.3.8.7, 1.3.99.12
   2-methylbutanoyl-CoA(4-) + FAD ⇌ 2-methylcrotonoyl-CoA(4-) + FADH2  (cytoplasm)
   Genes: O1O_RS48895 or O1O_RS49555 or O1O_RS31555 or O1O_RS52825 or O1O_RS32400 or O1O_RS52820 or O1O_RS32390
   MetaNetX MNXR81481

31. 3-hydroxyisobutyryl-CoA hydrolase (3HBCOAHL), EC 3.1.2.4
   (S)-3-Hydroxyisobutyryl-CoA + H2O → 3-hydroxy-2-methylpropanoate + CoA + H+  (cytoplasm)
   Genes: O1O_RS48885 or O1O_RS48885
   MetaNetX MNXR32754

32. 3 hydroxyisobutyrate dehydrogenase (HIBD), EC 1.1.1.31
   3-hydroxy-2-methylpropanoate + NAD+ → 2-methyl-3-oxopropanoate + H+ + NADH  (cytoplasm)
   Genes: WP_003104396.1 or WP_003113890.1 or O1O_RS48880 or WP_003113156.1 or O1O_RS45610 or O1O_RS40220 or WP_003114595.1 or O1O_RS53255 or WP_003113884.1 or O1O_RS47705 or WP_003100703.1 or O1O_RS51900 or WP_003102518.1 or WP_003114059.1 or O1O_RS46730 or O1O_RS42260 or O1O_RS45610 or O1O_RS48880 or WP_003113890.1 or WP_003104396.1 or WP_003113156.1
   MetaNetX MNXR2960

33. methylmalonate-semialdehyde dehydrogenase (MMSAD1), EC 1.2.1.27
   2-methyl-3-oxopropanoate + CoA + NAD+ → CO2 + NADH + Propanoyl-CoA  (cytoplasm)
   Genes: O1O_RS48900 or O1O_RS45605 or O1O_RS33330
   MetaNetX MNXR3609

34. 3-hydroxyisobutyrate dehydrogenase (HIBDkt), EC 1.1.1.31
   3-hydroxy-2-methylpropanoate + NAD+ → H+ + (S)-Methylmalonate semialdehyde + NADH  (cytoplasm)

35. (S)-Methylmalonate semialdehyde:NAD+ oxidoreductase (CoA-propanoylating) (MMTSAO), EC 1.2.1.27
   CoA + (S)-Methylmalonate semialdehyde + NAD+ → CO2 + NADH + Propanoyl-CoA  (cytoplasm)

36. (S)-2-methylbutanoyl-CoA:oxygen 2,3-oxidoreductase (ACOAD20), EC 1.3.8.1
   2 2-methylbutanoyl-CoA(4-) + O2 → 2 2-methylcrotonoyl-CoA(4-) + 2 H2O  (cytoplasm)
   Genes: O1O_RS58240 or O1O_RS54190 or O1O_RS40450 or O1O_RS55355 or O1O_RS41755 or O1O_RS34445 or WP_003114543.1 or O1O_RS52740 or O1O_RS53270 or O1O_RS40210
   MetaNetX MNXR79601

37. (2S)-alpha-Leucine 2,3-aminomutase (ALAM)
   L-leucine ⇌ (3R)-beta-Leucine  (cytoplasm)
   Genes: O1O_RS54475

38. dihydroxy-acid dehydratase (2,3-dihydroxy-3-methylbutanoate) (DHAD1), EC 4.2.1.9
   (R)-2,3-Dihydroxy-3-methylbutanoate → 3-methyl-2-oxobutanoate + H2O  (cytoplasm)
   Genes: 1131757.3.1425.peg
   MetaNetX MNXR68691

39. (2R,3S)-3-methylmalate:NAD+ oxidoreductase (IPMD2)
   D-erythro-3-Methylmalate + NAD+ → 2-Oxobutanoate + CO2 + NADH  (cytoplasm)
   Genes: 1131757.3.5680.peg

40. 3-isopropylmalate dehydrogenase (EC 1.1.1.85) (IPMDr)
   3-Carboxy-2-hydroxy-4-methylpentanoate + NAD+ ⇌ 3-Carboxy-4-methyl-2-oxopentanoate + H+ + NADH  (cytoplasm)
   Genes: 1131757.3.5680.peg
   MetaNetX MNXR3132

41. 2-Oxo-4-methyl-3-carboxypentanoate decarboxylation (OMCDC), EC 1.1.1.85
   3-Carboxy-4-methyl-2-oxopentanoate + H+ → 4-methyl-2-oxopentanoate + CO2  (cytoplasm)
   MetaNetX MNXR3962

42. 3-isopropylmalate dehydratase (IPPMIa), EC 4.2.1.33
   3-Carboxy-2-hydroxy-4-methylpentanoate ⇌ 2-Isopropylmaleate + H2O  (cytoplasm)
   Genes: 1131757.3.5682_16.peg or 1131757.3.5683_15.peg
   MetaNetX MNXR3134

43. 2-isopropylmalate hydratase (IPPMIb), EC 4.2.1.33
   2-Isopropylmaleate + H2O ⇌ 3-Carboxy-3-hydroxy-4-methylpentanoate  (cytoplasm)
   Genes: 1131757.3.5682_16.peg or 1131757.3.5683_15.peg
   MetaNetX MNXR3133

44. ketol-acid reductoisomerase (2,3-dihydroxy-3-methylbutanoate) (KARA1), EC 1.1.1.86
   (R)-2,3-Dihydroxy-3-methylbutanoate + NADP+ ⇌ (S)-2-Acetolactate + H+ + NADPH  (cytoplasm)
   Genes: 1131757.3.2327.peg
   MetaNetX MNXR69294

45. (S)-2-Acetolactate isomerase (ALACI), EC 5.4.99.3, 1.1.1.86
   (S)-2-Acetolactate ⇌ 2-Oxo-3-hydroxyisovalerate  (cytoplasm)
   Genes: 1131757.3.2327.peg
   MetaNetX MNXR74397

46. ketol-acid reductoisomerase (2,3-dihydroxy-3-methylbutanoate) (KARA3), EC 1.1.1.86
   (R)-2,3-Dihydroxy-3-methylbutanoate + NADP+ ⇌ 2-Oxo-3-hydroxyisovalerate + H+ + NADPH  (cytoplasm)
   Genes: 1131757.3.2327.peg
   MetaNetX MNXR74267

47. L-leucine:NAD+ oxidoreductase(deaminating) irreversible (LLEUD)
   H2O + L-leucine + NAD+ → 4-methyl-2-oxopentanoate + H+ + NADH + Ammonium  (cytoplasm)
   Genes: O1O_RS52325 or WP_003091859.1

48. ile-L[c]:nad[c]+ oxidoreductase(deaminating) irreversible (L_ILE3MRi)
   H2O + L-isoleucine + NAD+ → 3-methyl-2-oxopentanoate + H+ + NADH + Ammonium  (cytoplasm)
   Genes: WP_003091859.1 or O1O_RS52325

49. 2-Methylacetyl-CoA thiolase (MACCOAT), EC 2.3.1.16
   2-methylacetoacetyl-CoA(4-) + CoA → Acetyl-CoA + Propanoyl-CoA  (cytoplasm)
   Genes: O1O_RS41685 or O1O_RS50390 or O1O_RS47110 or O1O_RS52505 or WP_003113978.1 or O1O_RS42255 or O1O_RS36290 or O1O_RS40215 or O1O_RS46735
   MetaNetX MNXR342

50. (2R,3S)-2-methylmalyl-CoA hydro-lyase (2-methylfumaryl-CoA-forming) (MMCOAHL)
   L-erythro-3-Methylmalyl-CoA ⇌ H2O + H+ + Mesaconyl-CoA  (cytoplasm)
   Genes: WP_003093932.1 or WP_003091874.1 or WP_003114532.1 or O1O_RS55215 or O1O_RS51735 or O1O_RS57150 or WP_003104155.1 or WP_003087972.1 or WP_003114421.1 or O1O_RS52745 or WP_016562186.1 or O1O_RS34980 or WP_003114169.1 or WP_003114596.1 or O1O_RS47705 or WP_003086719.1 or O1O_RS46730 or O1O_RS52365 or WP_003085498.1 or WP_003087759.1 or WP_003086299.1

51. methylmalonate-semialdehyde dehydrogenase (malonic semialdehyde) (MMSAD3), EC 1.2.1.27
   CoA + 3-oxopropanoate + NAD+ → Acetyl-CoA + CO2 + NADH  (cytoplasm)
   Genes: O1O_RS33330 or O1O_RS48900 or O1O_RS45605 or O1O_RS36370
   MetaNetX MNXR3607

52. 3-oxoacid CoA-transferase (Succinyl-CoA: acetoacetate) (OCOAT1), EC 2.8.3.5
   Acetoacetate + Succinyl-CoA → Acetoacetyl-CoA + Succinate  (cytoplasm)

53. L-Valine carboxy-lyase (VALCL)
   H+ + L-valine ⇌ CO2 + Isobutylamine  (cytoplasm)
   Genes: WP_003159884.1 or O1O_RS30865

Genes: O1O_RS41210, WP_003095066.1, O1O_RS43715, O1O_RS52310, WP_003113728.1, O1O_RS48895, O1O_RS49555, O1O_RS31555, O1O_RS52825, O1O_RS32400, O1O_RS52820, O1O_RS32390, O1O_RS48885, O1O_RS52315, O1O_RS43710, O1O_RS43705, O1O_RS52320, 1131757.3.3010.peg, 1131757.3.322.peg, 1131757.3.2328_7.peg, 1131757.3.2329_6.peg, O1O_RS41220, WP_003112979.1, O1O_RS41215, WP_003095069.1, O1O_RS52925, WP_003114556.1, O1O_RS58240, O1O_RS54190, O1O_RS40450, O1O_RS55355, O1O_RS41755, O1O_RS34445, WP_003114543.1, O1O_RS52740, O1O_RS53270, O1O_RS40210, WP_003100385.1, O1O_RS43685, 1131757.3.2327.peg, O1O_RS54475, 1131757.3.1425.peg, WP_003104396.1, WP_003113890.1, O1O_RS48880, WP_003113156.1, O1O_RS45610, O1O_RS40220, WP_003114595.1, O1O_RS53255, WP_003113884.1, O1O_RS47705, WP_003100703.1, O1O_RS51900, WP_003102518.1, WP_003114059.1, O1O_RS46730, O1O_RS42260, 1131757.3.4743_18.peg, 1131757.3.5680.peg, 1131757.3.5682_16.peg, 1131757.3.5683_15.peg, O1O_RS52325, WP_003091859.1, O1O_RS41685, O1O_RS50390, O1O_RS47110, O1O_RS52505, WP_003113978.1, O1O_RS42255, O1O_RS36290, O1O_RS40215, O1O_RS46735, O1O_RS41740, O1O_RS41750, O1O_RS41745, WP_003093932.1, WP_003091874.1, WP_003114532.1, O1O_RS55215, O1O_RS51735, O1O_RS57150, WP_003104155.1, WP_003087972.1, WP_003114421.1, O1O_RS52745, WP_016562186.1, O1O_RS34980, WP_003114169.1, WP_003114596.1, WP_003086719.1, O1O_RS52365, WP_003085498.1, WP_003087759.1, WP_003086299.1, O1O_RS48900, O1O_RS45605, O1O_RS33330, O1O_RS36370, WP_003159884.1, O1O_RS30865, 1131757.3.2356.peg